One subsystem of Gut microbiome atlas model msp_0133, a genome-scale metabolic model of Coprococcus sp. 2789STDY5608819 / [Clostridium] sp. CAG:264 (metagenomic species pangenome msp_0133): 6 reactions.
The model file names no subsystems; reactions are grouped by the subsystem or pathway that their identifiers have in BiGG, VMH, KEGG or MetaCyc, so a group may be only a fragment of its pathway.

1. Hydrogen:(acceptor) oxidoreductase, EC 1.12.98.1
   Coenzyme F420 + H2 => Reduced coenzyme F420  (cytosol)

2. carbon-monoxide,water:ferredoxin oxidoreductase, EC 1.2.7.4
   H2O + CO + Oxidizedferredoxin <=> CO2 + 3 H+ + Reducedferredoxin  (cytosol)

3. rxn07849, EC 1.2.99.5
   H2O + Formylmethanofuran <=> Formate + Methanofuran  (cytosol)

4. ATP:D-fructose-6-phosphate 1-phosphotransferase, EC 2.7.1.11
   ATP + D-fructose-6-phosphate => ADP + D-fructose-1,6-bisphosphate  (cytosol)

5. D-Fructose-1,6-bisphosphate 1-phosphohydrolase, EC 3.1.3.11
   H2O + D-fructose-1,6-bisphosphate => Phosphate + H+ + D-fructose-6-phosphate  (cytosol)

6. D-Fructose-1,6-bisphosphate D-glyceraldehyde-3-phosphate-lyase, EC 4.1.2.13
   D-fructose-1,6-bisphosphate <=> Glycerone-phosphate + Glyceraldehyde3-phosphate  (cytosol)

Subsystem: Methane metabolism